One subsystem of EMBL GEMs Arcanobacterium haemolyticum DSM 20595, a genome-scale metabolic model of Arcanobacterium haemolyticum DSM 20595: 10 reactions and 11 genes.
The model file names no subsystems; reactions are grouped by the subsystem or pathway that their identifiers have in BiGG, VMH, KEGG or MetaCyc, so a group may be only a fragment of its pathway.

reaction | equation | compartment | EC | gene rule | PMID
Oxoglutarate dehydrogenase (dihydrolipoamide S-succinyltransferase) | CoA + S Succinyldihydrolipoamide -> Succinyl-CoA + Dihydrolipoamide | cytosol | 2.3.1.61 | WP_013169965.1 | -
Succinyl-CoA synthetase (ADP-forming) | ATP + CoA + Succinate <-> ADP + Phosphate + Succinyl-CoA | cytosol | 6.2.1.5 | WP_013170492.1 and WP_013170493.1 | -
Fumarase | Fumarate + H2O <-> L-Malate | cytosol | 4.2.1.2 | WP_013170513.1 | -
Malate dehydrogenase | L-Malate + NAD+ <-> H+ + NADH + Oxaloacetate | cytosol | 1.1.1.37 | WP_013170484.1 or WP_013170645.1 or WP_013170929.1 | -
Citrate synthase | Acetyl-CoA + H2O + Oxaloacetate -> Citrate + CoA + H+ | cytosol | 2.3.3.3 | WP_013170625.1 | -
Aconitase | Citrate <-> Isocitrate | cytosol | 4.2.1.3 | WP_013170019.1 | -
Aconitase (half-reaction B, Isocitrate hydro-lyase) | Cis-Aconitate + H2O <-> Isocitrate | cytosol | 4.2.1.3 | WP_013170019.1 | -
Isocitrate dehydrogenase (NADP) | Isocitrate + NADP+ <-> 2-Oxoglutarate + CO2 + NADPH | cytosol | 1.1.1.42 | WP_013170643.1 | -
2 oxoglutarate decarboxylase | 2-Oxoglutarate + H+ -> CO2 + Succinic semialdehyde | cytosol | 4.1.1.71 | WP_013169599.1 | -
Aconitase (half-reaction A, Citrate hydro-lyase) | Citrate <-> Cis-Aconitate + H2O | cytosol | 4.2.1.3 | WP_013170019.1 | -

Subsystem: Citric Acid Cycle